EMBL GEMs Prevotella bergensis DSM 17361: Glycine and Serine Metabolism
Organism: Prevotella bergensis DSM 17361
8 reactions and 7 genes.
The model file names no subsystems; reactions are grouped by the subsystem or pathway that their identifiers have in BiGG, VMH, KEGG or MetaCyc, so a group may be only a fragment of its pathway.

1. D-serine dehydrogenase
   NADP+ + D-Serine <-> 2-Aminomalonate semialdehyde + H+ + NADPH  (cytosol)
   Genes: WP_007172889.1

2. L-serine dehydrogenase, EC 1.1.1.276
   NADP+ + L-Serine <-> 2-Aminomalonate semialdehyde + H+ + NADPH  (cytosol)
   Genes: WP_007172889.1

3. Phosphoglycerate dehydrogenase, EC 1.1.1.95
   3-Phospho-D-glycerate + NAD+ -> 3-Phosphohydroxypyruvate + H+ + NADH  (cytosol)
   Genes: WP_007172741.1

4. Phosphoserine transaminase, EC 2.6.1.52
   3-Phosphohydroxypyruvate + L-Glutamate -> 2-Oxoglutarate + O-Phospho-L-serine  (cytosol)
   Genes: WP_007172742.1

5. Phosphoserine phosphatase (L-serine), EC 3.1.3.3
   H2O + O-Phospho-L-serine -> Phosphate + L-Serine  (cytosol)
   Genes: WP_007174357.1

6. Glycine hydroxymethyltransferase, reversible, EC 2.1.2.1
   L-Serine + 5,6,7,8-Tetrahydrofolate <-> Glycine + H2O + 5,10-Methylenetetrahydrofolate  (cytosol)
   Genes: WP_007174166.1

7. Glycine C-acetyltransferase, EC 2.3.1.37
   Acetyl-CoA + Glycine <-> L-2-Amino-3-oxobutanoate + CoA  (cytosol)
   Genes: WP_007175307.1

8. L-serine deaminase, EC 4.3.1.19
   L-Serine -> Ammonium + Pyruvate  (cytosol)
   Genes: WP_044123294.1

Genes: WP_007172889.1, WP_007174166.1, WP_007175307.1, WP_007172741.1, WP_007172742.1, WP_007174357.1, WP_044123294.1